Nicotinate and nicotinamide metabolism in Blautia obeum
Subsystem of Ruminococcus_obeum (ChildrenGutMicrobialGEMs), a genome-scale metabolic model of Blautia obeum. It holds 11 reactions.

- L-Aspartate + O2 -> H+ + Iminoaspartate + H2O2 in the cyrosol. L-aspartate oxidase (EC 1.4.3.16), no gene assigned.
- Glycerone-phosphate + Iminoaspartate -> H+ + 2 H2O + Phosphate + Quinolinate in the cyrosol. quinolinate synthase (EC 2.5.1.72), no gene assigned.
- 2 H+ + Quinolinate + PRPP -> PPi + CO2 + Nicotinate ribonucleotide in the cyrosol. Nicotinate-nucleotide:pyrophosphate phosphoribosyltransferase (EC 2.4.2.19), no gene assigned.
- ATP + Nicotinate ribonucleotide <-> PPi + Deamido-NAD in the cyrosol. ATP:nicotinamide-nucleotide adenylyltransferase (EC 2.7.7.1), no gene assigned.
- ATP + NH3 + Deamido-NAD -> PPi + NAD + AMP in the cyrosol. Deamino-NAD+:ammonia ligase (AMP-forming) (EC 6.3.1.5), no gene assigned.
- ATP + H2O + L-Glutamine + Deamido-NAD -> PPi + NAD + L-Glutamate + AMP in the cyrosol. Deamido-NAD+:L-glutamine amido-ligase (AMP-forming) (EC 6.3.5.1), no gene assigned.
- PPi + Nicotinate ribonucleotide <-> H+ + Niacin + PRPP in the cyrosol. Nicotinate D-ribonucleotide:pyrophosphate phosphoribosyltransferase (EC 2.4.2.11), no gene assigned.
- Phosphate + Nicotinate D-ribonucleoside <-> Niacin + Ribose 1-phosphate in the cyrosol. Nicotinate D-ribonucleoside:orthophosphate ribosyltransferase (EC 2.4.2.1), no gene assigned.
- Phosphate + N-Ribosylnicotinamide <-> Ribose 1-phosphate + Nicotinamide in the cyrosol. N-Ribosylnicotinamide:orthophosphate ribosyltransferase (EC 2.4.2.1), no gene assigned.
- H2O + Nicotinamide -> NH3 + Niacin in the cyrosol. Nicotinamide amidohydrolase (EC 3.5.1.19), no gene assigned.
- ATP + NAD <-> ADP + NADP in the cyrosol. ATP:NAD+ 2'-phosphotransferase (EC 2.7.1.23), no gene assigned.